Cardiolipin Biosynthesis CL(18:2(9Z,11Z)/18:1(9Z)/18:2(9Z,12Z)/18:2(9Z,11Z)) (SMP0656295)

Organism: Rattus norvegicus
Category: Metabolite Pathway / Metabolic
Propagated by homology from SMP0216509

Description:
Cardiolipin (CL) is an important component of the inner mitochondrial membrane where it constitutes about 20% of the total lipid composition. It is essential for the optimal function of numerous enzymes that are involved in mitochondrial energy metabolism (Wikipedia). Cardiolipin biosynthesis occurs mainly in the mitochondria, but there also exists an alternative synthesis route for CDP-diacylglycerol that takes place in the endoplasmic reticulum. This second route may supplement this pathway. All membrane-localized enzymes are coloured dark green in the image. First, dihydroxyacetone phosphate (or glycerone phosphate) from glycolysis is used by the cytosolic enzyme glycerol-3-phosphate dehydrogenase [NAD(+)] to synthesize sn-glycerol 3-phosphate. Second, the mitochondrial outer membrane enzyme glycerol-3-phosphate acyltransferase esterifies an acyl-group to the sn-1 position of sn-glycerol 3-phosphate to form 1-acyl-sn-glycerol 3-phosphate (lysophosphatidic acid or LPA). Third, the enzyme 1-acyl-sn-glycerol-3-phosphate acyltransferase converts LPA into phosphatidic acid (PA or 1,2-diacyl-sn-glycerol 3-phosphate) by esterifying an acyl-group to the sn-2 position of the glycerol backbone. PA is then transferred to the inner mitochondrial membrane to continue cardiolipin synthesis. Fourth, magnesium-dependent phosphatidate cytidylyltransferase catalyzes the conversion of PA into CDP-diacylglycerol. Fifth, CDP-diacylglycerol--glycerol-3-phosphate 3-phosphatidyltransferase synthesizes phosphatidylglycerophosphate (PGP). Sixth, phosphatidylglycerophosphatase and protein-tyrosine phosphatase dephosphorylates PGP to form phosphatidylglycerol (PG). Last, cardiolipin synthase catalyzes the synthesis of cardiolipin by transferring a phosphatidyl group from a second CDP-diacylglycerol to PG. It requires a divalent metal cation cofactor.

References:
PMID 15057822, PMID 22673903, PMID 15489334, PMID 15632090